One subsystem of AGORA2 Enterococcus faecalis R508, a genome-scale metabolic model of Enterococcus faecalis R508, version 2.01: 6 reactions and 15 genes.

reaction | equation | compartment | EC | gene rule | PMID
S-Alkyl-L-cysteine S-oxide alkyl-sulfenate-lyase | S-Alkyl-L-cysteine S-oxide ⇌ 2-aminoacrylic acid + Alkyl sulfenate | cytosol | - | HMPREF1344_RS13385 or HMPREF1344_RS03965 or WP_010715000.1 | -
thiol-containing-reductant:hydroperoxide oxidoreductase | 2 Aryl thiol + Hydroperoxide ⇌ H2O + alcohol + Oxidized thiol-containing reductant (R-S-S-R) | cytosol | - | WP_002367212.1 or WP_002419638.1 | -
2-mercaptoethanesulfonate,acetoacetate:NADP+ oxidoreductase | Acetoacetate + Coenzyme M + NADP+ ⇌ CO2 + NADPH + 2-(2-Oxopropylthio)ethanesulfonate | cytosol | - | WP_002357780.1 or WP_010827704.1 | -
S-Methyl-3-phospho-1-thio-D-glycerate phosphohydrolase | H2O + S-Methyl-3-phospho-1-thio-D-glycerate ⇌ H+ + S-Methyl-1-thio-D-glycerate + phosphate | cytosol | - | HMPREF1344_RS03865 | -
Thioredoxin reductase (EC 1.8.1.9) | H+ + NADPH + Oxidized thioredoxin ⇌ NADP+ + Reduced thioredoxin | cytosol | 1.8.1.9 | HMPREF1344_RS03950 or HMPREF1344_RS11890 | -
Thiosulfate thiol sulfurtransferase | 2 Reduced glutathione + thiosulfate(2-) ⇌ Oxidized glutathione + Hydrogen sulfide + Sulfite | cytosol | - | HMPREF1344_RS11205 or WP_002366913.1 or HMPREF1344_RS08865 or WP_002356959.1 or WP_002420041.1 | -

Genes: HMPREF1344_RS13385, HMPREF1344_RS03965, WP_010715000.1, WP_002367212.1, WP_002419638.1, WP_002357780.1, WP_010827704.1, HMPREF1344_RS03865, HMPREF1344_RS03950, HMPREF1344_RS11890, HMPREF1344_RS11205, WP_002366913.1, HMPREF1344_RS08865, WP_002356959.1, WP_002420041.1

Subsystem: Sulfur metabolism